1307427.5 (emmamglass/Bacterial_Pathogens_GENRE_Database): Glyoxylate and dicarboxylate metabolism
Organism: Fusobacterium vincentii ChDC F8
3 reactions and 4 genes.
The model file names no subsystems; reactions are grouped by the subsystem or pathway that their identifiers have in BiGG, VMH, KEGG or MetaCyc, so a group may be only a fragment of its pathway.
Gene identifiers with a prefix, such as dai:Desaci_1796, appear to be sequence matches in KEGG and can belong to other species.

- Glycolate + O2 => Glyoxalate + H2O2 in the cytosol. (S)-2-Hydroxy-Acid Oxidase (EC 1.1.3.15), encoded by dai:Desaci_1796 or fnc:HMPREF0946_01218.
- NAD + Glycolate <=> NADH + Glyoxalate + H+ in the cytosol. Glycolate dehydrogenase (NAD) (EC 1.1.1.26, 1.1.1.29, 1.1.99.14), encoded by fnt:HMPREF0405_00803.
- NAD + Formate => NADH + CO2 in the cytosol. Nad+ Oxidoreductase (EC 1.17.1.9, 1.2.1.2), encoded by tos:Theos_1375.

Genes: dai:Desaci_1796, fnc:HMPREF0946_01218, fnt:HMPREF0405_00803, tos:Theos_1375